Folate biosynthesis in an organism or community that the file does not name
Subsystem of unknown_taxon_SEED_model (freiburgermsu/CommScores), a genome-scale metabolic model of an organism or community that the file does not name. It holds 17 reactions and 44 genes.
The model file names no subsystems; reactions are grouped by the subsystem or pathway that their identifiers have in BiGG, VMH, KEGG or MetaCyc, so a group may be only a fragment of its pathway.

- L-Glutamine + Chorismate ⇌ L-Glutamate + ADC in the cytosol. chorismate:L-glutamine aminotransferase (EC 2.6.1.85), encoded by PH_S13_assembly.RAST.CDS.6104 and (PH_S13_assembly.RAST.CDS.2952 or PH_S13_assembly.RAST.CDS.2952_mRNA).
- ATP + L-Glutamate + Dihydropteroate → ADP + Phosphate + H+ + Dihydrofolate in the cytosol. 7,8-dihydropteroate:L-glutamate ligase (ADP-forming) (EC 6.3.2.12, 6.3.2.17), encoded by PH_S13_assembly.RAST.CDS.3148 and PH_S13_assembly.RAST.CDS.3148.
- ATP + L-Glutamate + Tetrahydrofolate → ADP + Phosphate + H+ + THF-L-glutamate in the cytosol. Tetrahydrofolate:L-glutamate gamma-ligase (ADP-forming) (EC 6.3.2.17), encoded by PH_S13_assembly.RAST.CDS.3148.
- ADC → Pyruvate + H+ + ABEE in the cytosol. 4-amino-4-deoxychorismate pyruvate-lyase (EC 4.1.3.38), encoded by PH_S13_assembly.RAST.CDS.4801 or PH_S13_assembly.RAST.CDS.4801_mRNA.
- ABEE + 2-Amino-4-hydroxy-6-hydroxymethyl-7-8-dihydropteridinediphosphate → PPi + H+ + Dihydropteroate in the cytosol. 2 amino 4 hydroxy 6 hydroxymethyl 7 8 dihydropteridine diphosphate 4 aminobenzoate 2 amino 4 hydroxydihydropteridine 6 methenyltransferase (EC 2.5.1.15), encoded by (PH_S13_assembly.RAST.CDS.3685 or PH_S13_assembly.RAST.CDS.3685_mRNA) or (PH_S13_assembly.RAST.CDS.4495 or PH_S13_assembly.RAST.CDS.4495_mRNA or PH_S13_assembly.RAST.CDS.6133 or PH_S13_assembly.RAST.CDS.6133_mRNA).
- ABEE + 6-hydroxymethyl dihydropterin ⇌ H2O + Dihydropteroate in the cytosol. 2 amino 4 hydroxy 6 hydroxymethyl 7 8 dihydropteridine 4 aminobenzoate 2 amino 4 hydroxydihydropteridine 6 methenyltransferase (EC 2.5.1.15), encoded by (PH_S13_assembly.RAST.CDS.3685 or PH_S13_assembly.RAST.CDS.3685_mRNA) or (PH_S13_assembly.RAST.CDS.4495 or PH_S13_assembly.RAST.CDS.4495_mRNA or PH_S13_assembly.RAST.CDS.6133 or PH_S13_assembly.RAST.CDS.6133_mRNA).
- H2O + GTP → Formamidopyrimidine nucleoside triphosphate in the cytosol. GTP 8 9 hydrolase (EC 3.5.4.16), encoded by (PH_S13_assembly.RAST.CDS.2905 or PH_S13_assembly.RAST.CDS.3820) or PH_S13_assembly.RAST.CDS.5180.
- H2O + Formamidopyrimidine nucleoside triphosphate ⇌ Formate + H+ + 2,5-Diaminopyrimidine nucleoside triphosphate in the cytosol. formamidopyrimidine nucleoside triphosphate amidohydrolase (EC 3.5.4.16), encoded by (PH_S13_assembly.RAST.CDS.2905 or PH_S13_assembly.RAST.CDS.3820) or PH_S13_assembly.RAST.CDS.5180.
- 2,5-Diaminopyrimidine nucleoside triphosphate ⇌ 2,5-Diamino-6-(5'-triphosphoryl-3',4'-trihydroxy-2'-oxopentyl)- amino-4-oxopyrimidine in the cytosol. 2 5 Diaminopyrimidine nucleoside triphosphate mutase (EC 3.5.4.16), encoded by (PH_S13_assembly.RAST.CDS.2905 or PH_S13_assembly.RAST.CDS.3820) or PH_S13_assembly.RAST.CDS.5180.
- 2,5-Diamino-6-(5'-triphosphoryl-3',4'-trihydroxy-2'-oxopentyl)- amino-4-oxopyrimidine → H2O + 7,8-Dihydroneopterin 3'-triphosphate in the cytosol. 2 Amino 4 hydroxy 6 erythro 1 2 3 trihydroxypropyl dihydropteridine triphosphate hydrolase (EC 3.5.4.16), encoded by (PH_S13_assembly.RAST.CDS.2905 or PH_S13_assembly.RAST.CDS.3820) or PH_S13_assembly.RAST.CDS.5180 or PH_S13_assembly.RAST.CDS.3800.
- 3 H2O + 7,8-Dihydroneopterin 3'-triphosphate → 3 Phosphate + 3 H+ + Dihydroneopterin in the cytosol. 2 Amino 4 hydroxy 6 erythro 1 2 3 trihydroxypropyl dihydropteridine triphosphate phosphohydrolase alkaline optimum (EC 3.1.3.1), encoded by (PH_S13_assembly.RAST.CDS.1437 or PH_S13_assembly.RAST.CDS.1437_mRNA or PH_S13_assembly.RAST.CDS.3095 or PH_S13_assembly.RAST.CDS.3095_mRNA or PH_S13_assembly.RAST.CDS.4051 or PH_S13_assembly.RAST.CDS.4051_mRNA or PH_S13_assembly.RAST.CDS.4883 or PH_S13_assembly.RAST.CDS.4883_mRNA or PH_S13_assembly.RAST.CDS.496 or PH_S13_assembly.RAST.CDS.496_mRNA or PH_S13_assembly.RAST.CDS.5409 or PH_S13_assembly.RAST.CDS.5409_mRNA or PH_S13_assembly.RAST.CDS.5410 or PH_S13_assembly.RAST.CDS.5410_mRNA or PH_S13_assembly.RAST.CDS.5418 or PH_S13_assembly.RAST.CDS.5418_mRNA) or (PH_S13_assembly.RAST.CDS.3708 or PH_S13_assembly.RAST.CDS.3708_mRNA).
- Dihydroneopterin ⇌ Glycolaldehyde + 6-hydroxymethyl dihydropterin in the cytosol. 2 amino 4 hydroxy 6 D erythro 1 2 3 trihydroxypropyl 7 8 dihydropteridine glycolaldehyde lyase (EC 4.1.2.25), encoded by PH_S13_assembly.RAST.CDS.6134 or PH_S13_assembly.RAST.CDS.6134_mRNA.
- ATP + 6-hydroxymethyl dihydropterin → AMP + H+ + 2-Amino-4-hydroxy-6-hydroxymethyl-7-8-dihydropteridinediphosphate in the cytosol. ATP 2 amino 4 hydroxy 6 hydroxymethyl 7 8 dihydropteridine 6 pyrophosphotransferase (EC 2.7.6.3), encoded by PH_S13_assembly.RAST.CDS.4495 or PH_S13_assembly.RAST.CDS.4495_mRNA or PH_S13_assembly.RAST.CDS.6133 or PH_S13_assembly.RAST.CDS.6133_mRNA.
- H2O + 7,8-Dihydroneopterin 3'-triphosphate ⇌ H+ + Acetaldehyde + Triphosphate + 2-amino-4-oxo-3,4,5,6,7,8-hexahydropteridine-6-carboxylate in the cytosol. 7 8 dihydroneopterin 3 triphosphate acetaldehyde lyase 6 carboxy 5 6 7 8 tetrahydropterin and triphosphate forming (EC 4.1.2.50), encoded by PH_S13_assembly.RAST.CDS.1145 or PH_S13_assembly.RAST.CDS.1145_mRNA.
- H+ + 2-amino-4-oxo-3,4,5,6,7,8-hexahydropteridine-6-carboxylate → NH3 + 2-amino-4-oxo-4,7-dihydro-3H-pyrrolo[2,3-d]pyrimidine-5-carboxylate in the cytosol. 6-carboxy-5,6,7,8-tetrahydropterin ammonia-lyase (EC 4.3.99.3), encoded by PH_S13_assembly.RAST.CDS.5690 or PH_S13_assembly.RAST.CDS.5690_mRNA.
- ATP + NH3 + 2-amino-4-oxo-4,7-dihydro-3H-pyrrolo[2,3-d]pyrimidine-5-carboxylate → H2O + ADP + Phosphate + H+ + 7-Cyano-7-deazaguanine in the cytosol. 7-carboxy-7-carbaguanine:ammonia ligase (ADP-forming) (EC 6.3.4.20), encoded by PH_S13_assembly.RAST.CDS.5691 or PH_S13_assembly.RAST.CDS.5691_mRNA.
- 2 NADP + Base Q ⇌ 2 NADPH + 3 H+ + 7-Cyano-7-deazaguanine in the cytosol. 7 aminomethyl 7 carbaguanine NADP plus oxidoreductase (EC 1.7.1.13), encoded by PH_S13_assembly.RAST.CDS.3058 or PH_S13_assembly.RAST.CDS.3058_mRNA.